blankName (saracardoso/Metabolic_Models): Formation and hydrolysis of cholesterol esters
Organism: Homo sapiens
173 reactions and 4 genes.

1. MAR03538, EC 3.1.1.13
   cholesterol-ester-laur + H2O => cholesterol + H+ + lauric acid  (lysosome)
   Genes: LIPA or CEL Closed in the default model.

2. MAR03539, EC 3.1.1.13
   cholesterol-ester-tridec + H2O => cholesterol + H+ + tridecylic acid  (lysosome)
   Genes: LIPA or CEL Closed in the default model.

3. MAR03540, EC 3.1.1.13
   cholesterol-ester-myrist + H2O => cholesterol + H+ + myristic acid  (lysosome)
   Genes: LIPA or CEL Closed in the default model.

4. MAR03541, EC 3.1.1.13
   cholesterol-ester-9-tetrade + H2O => (9E)-tetradecenoic acid + cholesterol + H+  (lysosome)
   Genes: LIPA or CEL Closed in the default model.

5. MAR03542, EC 3.1.1.13
   cholesterol-ester-7-tetrade + H2O => (7Z)-tetradecenoic acid + cholesterol + H+  (lysosome)
   Genes: LIPA or CEL Closed in the default model.

6. MAR03543, EC 3.1.1.13
   cholesterol-ester-5-tetra + H2O => cholesterol + H+ + physeteric acid  (lysosome)
   Genes: LIPA or CEL Closed in the default model.

7. MAR03544, EC 3.1.1.13
   cholesterol-ester-penta + H2O => cholesterol + H+ + pentadecylic acid  (lysosome)
   Genes: LIPA or CEL Closed in the default model.

8. MAR03545, EC 3.1.1.13
   cholesterol-ester-palm + H2O => cholesterol + H+ + palmitate  (lysosome)
   Genes: LIPA or CEL
   Evidence: PMID 11230747, 8112342 Closed in the default model.

9. MAR03546, EC 3.1.1.13
   cholesterol-ester-7-hexa + H2O => 7-palmitoleic acid + cholesterol + H+  (lysosome)
   Genes: LIPA or CEL Closed in the default model.

10. MAR03547, EC 3.1.1.13
   cholesterol-ester-palmn + H2O => cholesterol + H+ + palmitolate  (lysosome)
   Genes: LIPA or CEL Closed in the default model.

11. MAR03548, EC 3.1.1.13
   cholesterol-ester-hepta + H2O => cholesterol + H+ + margaric acid  (lysosome)
   Genes: LIPA or CEL Closed in the default model.

12. MAR03549, EC 3.1.1.13
   cholesterol-ester-10-hepta + H2O => (10Z)-heptadecenoic acid + cholesterol + H+  (lysosome)
   Genes: LIPA or CEL Closed in the default model.

13. MAR03550, EC 3.1.1.13
   cholesterol-ester-9-heptade + H2O => 9-heptadecylenic acid + cholesterol + H+  (lysosome)
   Genes: LIPA or CEL Closed in the default model.

14. MAR03551, EC 3.1.1.13
   cholesterol-ester-stea + H2O => cholesterol + H+ + stearate  (lysosome)
   Genes: LIPA or CEL
   Evidence: PMID 11230747, 8112342 Closed in the default model.

15. MAR03552, EC 3.1.1.13
   cholesterol-ester-ol + H2O => cholesterol + H+ + oleate  (lysosome)
   Genes: LIPA or CEL
   Evidence: PMID 11230747, 8112342 Closed in the default model.

16. MAR03553, EC 3.1.1.13
   cholesterol-ester-13-octade + H2O => (13Z)-octadecenoic acid + cholesterol + H+  (lysosome)
   Genes: LIPA or CEL Closed in the default model.

17. MAR03554, EC 3.1.1.13
   cholesterol-ester-cis-vac + H2O => cholesterol + cis-vaccenic acid + H+  (lysosome)
   Genes: LIPA or CEL Closed in the default model.

18. MAR03555, EC 3.1.1.13
   cholesterol-ester-9-octa + H2O => cholesterol + elaidate + H+  (lysosome)
   Genes: LIPA or CEL Closed in the default model.

19. MAR03556, EC 3.1.1.13
   cholesterol-ester-7-octade + H2O => (7Z)-octadecenoic acid + cholesterol + H+  (lysosome)
   Genes: LIPA or CEL Closed in the default model.

20. MAR03557, EC 3.1.1.13
   cholesterol-ester-6,9-octa + H2O => (6Z,9Z)-octadecadienoic acid + cholesterol + H+  (lysosome)
   Genes: LIPA or CEL Closed in the default model.

21. MAR03558, EC 3.1.1.13
   cholesterol-ester-nanode + H2O => cholesterol + H+ + nonadecylic acid  (lysosome)
   Genes: LIPA or CEL Closed in the default model.

22. MAR03559, EC 3.1.1.13
   cholesterol-ester-eico + H2O => cholesterol + eicosanoate + H+  (lysosome)
   Genes: LIPA or CEL Closed in the default model.

23. MAR03560, EC 3.1.1.13
   cholesterol-ester-13-eicose + H2O => (13Z)-eicosenoic acid + cholesterol + H+  (lysosome)
   Genes: LIPA or CEL Closed in the default model.

24. MAR03561, EC 3.1.1.13
   cholesterol-ester-11-eico + H2O => cholesterol + cis-gondoic acid + H+  (lysosome)
   Genes: LIPA or CEL Closed in the default model.

25. MAR03562, EC 3.1.1.13
   cholesterol-ester-9-eicose + H2O => 9-eicosenoic acid + cholesterol + H+  (lysosome)
   Genes: LIPA or CEL Closed in the default model.

26. MAR03563, EC 3.1.1.13
   cholesterol-ester-8,11-eico + H2O => 8,11-eicosadienoic acid + cholesterol + H+  (lysosome)
   Genes: LIPA or CEL Closed in the default model.

27. MAR03564, EC 3.1.1.13
   cholesterol-ester-5,8,11-eico + H2O => cholesterol + H+ + mead acid  (lysosome)
   Genes: LIPA or CEL Closed in the default model.

28. MAR03565, EC 3.1.1.13
   cholesterol-ester-heneico + H2O => cholesterol + H+ + henicosanoic acid  (lysosome)
   Genes: LIPA or CEL Closed in the default model.

29. MAR03566, EC 3.1.1.13
   cholesterol-ester-docosa + H2O => behenic acid + cholesterol + H+  (lysosome)
   Genes: LIPA or CEL Closed in the default model.

30. MAR03567, EC 3.1.1.13
   cholesterol-ester-13-docose + H2O => cholesterol + cis-erucic acid + H+  (lysosome)
   Genes: LIPA or CEL Closed in the default model.

31. MAR03568, EC 3.1.1.13
   cholesterol-ester-11-docose + H2O => cholesterol + cis-cetoleic acid + H+  (lysosome)
   Genes: LIPA or CEL Closed in the default model.

32. MAR03569, EC 3.1.1.13
   cholesterol-ester-trico + H2O => cholesterol + H+ + tricosanoic acid  (lysosome)
   Genes: LIPA or CEL Closed in the default model.

33. MAR03570, EC 3.1.1.13
   cholesterol-ester-tetraco + H2O => cholesterol + H+ + lignocerate  (lysosome)
   Genes: LIPA or CEL Closed in the default model.

34. MAR03571, EC 3.1.1.13
   cholesterol-ester-15-tetra + H2O => cholesterol + H+ + nervonic acid  (lysosome)
   Genes: LIPA or CEL Closed in the default model.

35. MAR03572, EC 3.1.1.13
   cholesterol-ester-hexacosa + H2O => cerotic acid + cholesterol + H+  (lysosome)
   Genes: LIPA or CEL Closed in the default model.

36. MAR03573, EC 3.1.1.13
   cholesterol-ester-hexecose + H2O => cholesterol + H+ + ximenic acid  (lysosome)
   Genes: LIPA or CEL Closed in the default model.

37. MAR03574, EC 3.1.1.13
   cholesterol-ester-linolen + H2O => cholesterol + H+ + linolenate  (lysosome)
   Genes: LIPA or CEL Closed in the default model.

38. MAR03575, EC 3.1.1.13
   cholesterol-ester-6,9,12,15-octa + H2O => cholesterol + H+ + stearidonic acid  (lysosome)
   Genes: LIPA or CEL Closed in the default model.

39. MAR03576, EC 3.1.1.13
   cholesterol-ester-8,11,14,17-eico + H2O => cholesterol + H+ + omega-3-arachidonic acid  (lysosome)
   Genes: LIPA or CEL Closed in the default model.

40. MAR03577, EC 3.1.1.13
   cholesterol-ester-5,8,11,14,17-eico + H2O => cholesterol + EPA + H+  (lysosome)
   Genes: LIPA or CEL Closed in the default model.

41. MAR03578, EC 3.1.1.13
   cholesterol-ester-7,10,13,16,19-docosa + H2O => cholesterol + DPA + H+  (lysosome)
   Genes: LIPA or CEL Closed in the default model.

42. MAR03579, EC 3.1.1.13
   cholesterol-ester-9,12,15,18,21-tetra + H2O => (9Z,12Z,15Z,18Z,21Z)-TPA + cholesterol + H+  (lysosome)
   Genes: LIPA or CEL Closed in the default model.

43. MAR03580, EC 3.1.1.13
   cholesterol-ester-6,9,12,15,18,21-tetra + H2O => (6Z,9Z,12Z,15Z,18Z,21Z)-THA + cholesterol + H+  (lysosome)
   Genes: LIPA or CEL Closed in the default model.

44. MAR03581, EC 3.1.1.13
   cholesterol-ester-4,7,10,13,16,19-doco + H2O => cholesterol + DHA + H+  (lysosome)
   Genes: LIPA or CEL Closed in the default model.

45. MAR03582, EC 3.1.1.13
   cholesterol-ester-11,14,17-eico + H2O => (11Z,14Z,17Z)-eicosatrienoic acid + cholesterol + H+  (lysosome)
   Genes: LIPA or CEL Closed in the default model.

46. MAR03583, EC 3.1.1.13
   cholesterol-ester-13,16,19-doco + H2O => 13,16,19-docosatrienoic acid + cholesterol + H+  (lysosome)
   Genes: LIPA or CEL Closed in the default model.

47. MAR03584, EC 3.1.1.13
   cholesterol-ester-10,13,16,19-docosa + H2O => 10,13,16,19-docosatetraenoic acid + cholesterol + H+  (lysosome)
   Genes: LIPA or CEL Closed in the default model.

48. MAR03585, EC 3.1.1.13
   cholesterol-ester-12,15,18,21-tetracosa + H2O => 12,15,18,21-tetracosatetraenoic acid + cholesterol + H+  (lysosome)
   Genes: LIPA or CEL Closed in the default model.

49. MAR03586, EC 3.1.1.13
   cholesterol-ester-lin + H2O => cholesterol + H+ + linoleate  (lysosome)
   Genes: LIPA or CEL
   Evidence: PMID 11230747, 8112342 Closed in the default model.

50. MAR03587, EC 3.1.1.13
   cholesterol-ester-gamma-lin + H2O => cholesterol + gamma-linolenate + H+  (lysosome)
   Genes: LIPA or CEL Closed in the default model.

51. MAR03588, EC 3.1.1.13
   cholesterol-ester-dihomo-gamma + H2O => cholesterol + dihomo-gamma-linolenate + H+  (lysosome)
   Genes: LIPA or CEL Closed in the default model.

52. MAR03589, EC 3.1.1.13
   cholesterol-ester-arach + H2O => arachidonate + cholesterol + H+  (lysosome)
   Genes: LIPA or CEL
   Evidence: PMID 11230747, 8112342 Closed in the default model.

53. MAR03590, EC 3.1.1.13
   cholesterol-ester-7,10,13,16-docosa + H2O => adrenic acid + cholesterol + H+  (lysosome)
   Genes: LIPA or CEL Closed in the default model.

54. MAR03591, EC 3.1.1.13
   cholesterol-ester-9,12,15,18-tetraco + H2O => (9Z,12Z,15Z,18Z)-TTA + cholesterol + H+  (lysosome)
   Genes: LIPA or CEL Closed in the default model.

55. MAR03592, EC 3.1.1.13
   cholesterol-ester-6,9,12,15,18-tetraco + H2O => (6Z,9Z,12Z,15Z,18Z)-TPA + cholesterol + H+  (lysosome)
   Genes: LIPA or CEL Closed in the default model.

56. MAR03593, EC 3.1.1.13
   cholesterol-ester-4,7,10,13,16-docosa + H2O => (4Z,7Z,10Z,13Z,16Z)-DPA + cholesterol + H+  (lysosome)
   Genes: LIPA or CEL Closed in the default model.

57. MAR03594, EC 3.1.1.13
   cholesterol-ester-11,14-eicosa + H2O => (11Z,14Z)-eicosadienoic acid + cholesterol + H+  (lysosome)
   Genes: LIPA or CEL Closed in the default model.

58. MAR03595, EC 3.1.1.13
   cholesterol-ester-13,16-docosa + H2O => (13Z,16Z)-docosadienoic acid + cholesterol + H+  (lysosome)
   Genes: LIPA or CEL Closed in the default model.

59. MAR03596, EC 3.1.1.13
   cholesterol-ester-10,13,16-docosa + H2O => 10,13,16-docosatriynoic acid + cholesterol + H+  (lysosome)
   Genes: LIPA or CEL Closed in the default model.

60. MAR03625, EC 2.3.1.26
   cholesterol + lauroyl-CoA => cholesterol-ester-laur + CoA  (endoplasmic reticulum)
   Genes: SOAT1 or SOAT2

61. MAR03684, EC 3.1.1.13
   cholesterol-ester-laur + H2O => cholesterol + H+ + lauric acid  (endoplasmic reticulum)
   Genes: LIPA or CEL

62. MAR03626, EC 2.3.1.26
   cholesterol + tridecanoyl-CoA => cholesterol-ester-tridec + CoA  (endoplasmic reticulum)
   Genes: SOAT1 or SOAT2

63. MAR03685, EC 3.1.1.13
   cholesterol-ester-tridec + H2O => cholesterol + H+ + tridecylic acid  (endoplasmic reticulum)
   Genes: LIPA or CEL

64. MAR03627, EC 2.3.1.26
   cholesterol + myristoyl-CoA => cholesterol-ester-myrist + CoA  (endoplasmic reticulum)
   Genes: SOAT1 or SOAT2

65. MAR03686, EC 3.1.1.13
   cholesterol-ester-myrist + H2O => cholesterol + H+ + myristic acid  (endoplasmic reticulum)
   Genes: LIPA or CEL

66. MAR03628, EC 2.3.1.26
   (9E)-tetradecenoyl-CoA + cholesterol => cholesterol-ester-9-tetrade + CoA  (endoplasmic reticulum)
   Genes: SOAT1 or SOAT2

67. MAR03687, EC 3.1.1.13
   cholesterol-ester-9-tetrade + H2O => (9E)-tetradecenoic acid + cholesterol + H+  (endoplasmic reticulum)
   Genes: LIPA or CEL

68. MAR03629, EC 2.3.1.26
   (7Z)-tetradecenoyl-CoA + cholesterol => cholesterol-ester-7-tetrade + CoA  (endoplasmic reticulum)
   Genes: SOAT1 or SOAT2

69. MAR03688, EC 3.1.1.13
   cholesterol-ester-7-tetrade + H2O => (7Z)-tetradecenoic acid + cholesterol + H+  (endoplasmic reticulum)
   Genes: LIPA or CEL

70. MAR03630, EC 2.3.1.26
   5-tetradecenoyl-CoA + cholesterol => cholesterol-ester-5-tetra + CoA  (endoplasmic reticulum)
   Genes: SOAT1 or SOAT2

71. MAR03689, EC 3.1.1.13
   cholesterol-ester-5-tetra + H2O => cholesterol + H+ + physeteric acid  (endoplasmic reticulum)
   Genes: LIPA or CEL

72. MAR03631, EC 2.3.1.26
   cholesterol + pentadecanoyl-CoA => cholesterol-ester-penta + CoA  (endoplasmic reticulum)
   Genes: SOAT1 or SOAT2

73. MAR03690, EC 3.1.1.13
   cholesterol-ester-penta + H2O => cholesterol + H+ + pentadecylic acid  (endoplasmic reticulum)
   Genes: LIPA or CEL

74. MAR03632, EC 2.3.1.26
   cholesterol + palmitoyl-CoA => cholesterol-ester-palm + CoA  (endoplasmic reticulum)
   Genes: SOAT1 or SOAT2
   Evidence: PMID 2760547, 7822296, 9242919

75. MAR03691, EC 3.1.1.13
   cholesterol-ester-palm + H2O => cholesterol + H+ + palmitate  (endoplasmic reticulum)
   Genes: LIPA or CEL
   Evidence: PMID 11230747, 8112342 Closed in the default model.

76. MAR03633, EC 2.3.1.26
   7-hexadecenoyl-CoA + cholesterol => cholesterol-ester-7-hexa + CoA  (endoplasmic reticulum)
   Genes: SOAT1 or SOAT2

77. MAR03692, EC 3.1.1.13
   cholesterol-ester-7-hexa + H2O => 7-palmitoleic acid + cholesterol + H+  (endoplasmic reticulum)
   Genes: LIPA or CEL

78. MAR03634, EC 2.3.1.26
   cholesterol + palmitoleoyl-CoA => cholesterol-ester-palmn + CoA  (endoplasmic reticulum)
   Genes: SOAT1 or SOAT2
   Evidence: PMID 2760547, 7822296, 9242919

79. MAR03693, EC 3.1.1.13
   cholesterol-ester-palmn + H2O => cholesterol + H+ + palmitolate  (endoplasmic reticulum)
   Genes: LIPA or CEL
   Evidence: PMID 11230747, 8112342 Closed in the default model.

80. MAR03635, EC 2.3.1.26
   cholesterol + heptadecanoyl-CoA => cholesterol-ester-hepta + CoA  (endoplasmic reticulum)
   Genes: SOAT1 or SOAT2

81. MAR03694, EC 3.1.1.13
   cholesterol-ester-hepta + H2O => cholesterol + H+ + margaric acid  (endoplasmic reticulum)
   Genes: LIPA or CEL

82. MAR03636, EC 2.3.1.26
   (10Z)-heptadecenoyl-CoA + cholesterol => cholesterol-ester-10-hepta + CoA  (endoplasmic reticulum)
   Genes: SOAT1 or SOAT2

83. MAR03695, EC 3.1.1.13
   cholesterol-ester-10-hepta + H2O => (10Z)-heptadecenoic acid + cholesterol + H+  (endoplasmic reticulum)
   Genes: LIPA or CEL

84. MAR03637, EC 2.3.1.26
   9-heptadecenoyl-CoA + cholesterol => cholesterol-ester-9-heptade + CoA  (endoplasmic reticulum)
   Genes: SOAT1 or SOAT2

85. MAR03696, EC 3.1.1.13
   cholesterol-ester-9-heptade + H2O => 9-heptadecylenic acid + cholesterol + H+  (endoplasmic reticulum)
   Genes: LIPA or CEL

86. MAR03638, EC 2.3.1.26
   cholesterol + stearoyl-CoA => cholesterol-ester-stea + CoA  (endoplasmic reticulum)
   Genes: SOAT1 or SOAT2
   Evidence: PMID 2760547, 7822296, 9242919

87. MAR03697, EC 3.1.1.13
   cholesterol-ester-stea + H2O => cholesterol + H+ + stearate  (endoplasmic reticulum)
   Genes: LIPA or CEL
   Evidence: PMID 11230747, 8112342

88. MAR03639, EC 2.3.1.26
   (13Z)-octadecenoyl-CoA + cholesterol => cholesterol-ester-13-octade + CoA  (endoplasmic reticulum)
   Genes: SOAT1 or SOAT2

89. MAR03698, EC 3.1.1.13
   cholesterol-ester-13-octade + H2O => (13Z)-octadecenoic acid + cholesterol + H+  (endoplasmic reticulum)
   Genes: LIPA or CEL

90. MAR03640, EC 2.3.1.26
   cholesterol + cis-vaccenoyl-CoA => cholesterol-ester-cis-vac + CoA  (endoplasmic reticulum)
   Genes: SOAT1 or SOAT2

91. MAR03699, EC 3.1.1.13
   cholesterol-ester-cis-vac + H2O => cholesterol + cis-vaccenic acid + H+  (endoplasmic reticulum)
   Genes: LIPA or CEL

92. MAR03641, EC 2.3.1.26
   cholesterol + oleoyl-CoA => cholesterol-ester-ol + CoA  (endoplasmic reticulum)
   Genes: SOAT1 or SOAT2
   Evidence: PMID 2760547, 7822296, 9242919

93. MAR03700, EC 3.1.1.13
   cholesterol-ester-ol + H2O => cholesterol + H+ + oleate  (endoplasmic reticulum)
   Genes: LIPA or CEL
   Evidence: PMID 11230747, 8112342 Closed in the default model.

94. MAR03642, EC 2.3.1.26
   (9E)-octadecenoyl-CoA + cholesterol => cholesterol-ester-9-octa + CoA  (endoplasmic reticulum)
   Genes: SOAT1 or SOAT2

95. MAR03701, EC 3.1.1.13
   cholesterol-ester-9-octa + H2O => cholesterol + elaidate + H+  (endoplasmic reticulum)
   Genes: LIPA or CEL

96. MAR03643, EC 2.3.1.26
   (7Z)-octadecenoyl-CoA + cholesterol => cholesterol-ester-7-octade + CoA  (endoplasmic reticulum)
   Genes: SOAT1 or SOAT2

97. MAR03644, EC 2.3.1.26
   (6Z,9Z)-octadecadienoyl-CoA + cholesterol => cholesterol-ester-6,9-octa + CoA  (endoplasmic reticulum)
   Genes: SOAT1 or SOAT2

98. MAR03703, EC 3.1.1.13
   cholesterol-ester-6,9-octa + H2O => (6Z,9Z)-octadecadienoic acid + cholesterol + H+  (endoplasmic reticulum)
   Genes: LIPA or CEL

99. MAR03645, EC 2.3.1.26
   cholesterol + nonadecanoyl-CoA => cholesterol-ester-nanode + CoA  (endoplasmic reticulum)
   Genes: SOAT1 or SOAT2

100. MAR03704, EC 3.1.1.13
   cholesterol-ester-nanode + H2O => cholesterol + H+ + nonadecylic acid  (endoplasmic reticulum)
   Genes: LIPA or CEL

101. MAR03646, EC 2.3.1.26
   cholesterol + eicosanoyl-CoA => cholesterol-ester-eico + CoA  (endoplasmic reticulum)
   Genes: SOAT1 or SOAT2

102. MAR03705, EC 3.1.1.13
   cholesterol-ester-eico + H2O => cholesterol + eicosanoate + H+  (endoplasmic reticulum)
   Genes: LIPA or CEL

103. MAR03647, EC 2.3.1.26
   (13Z)-eicosenoyl-CoA + cholesterol => cholesterol-ester-13-eicose + CoA  (endoplasmic reticulum)
   Genes: SOAT1 or SOAT2

104. MAR03706, EC 3.1.1.13
   cholesterol-ester-13-eicose + H2O => (13Z)-eicosenoic acid + cholesterol + H+  (endoplasmic reticulum)
   Genes: LIPA or CEL

105. MAR03648, EC 2.3.1.26
   (11Z)-eicosenoyl-CoA + cholesterol => cholesterol-ester-11-eico + CoA  (endoplasmic reticulum)
   Genes: SOAT1 or SOAT2

106. MAR03707, EC 3.1.1.13
   cholesterol-ester-11-eico + H2O => cholesterol + cis-gondoic acid + H+  (endoplasmic reticulum)
   Genes: LIPA or CEL

107. MAR03649, EC 2.3.1.26
   9-eicosenoyl-CoA + cholesterol => cholesterol-ester-9-eicose + CoA  (endoplasmic reticulum)
   Genes: SOAT1 or SOAT2

108. MAR03708, EC 3.1.1.13
   cholesterol-ester-9-eicose + H2O => 9-eicosenoic acid + cholesterol + H+  (endoplasmic reticulum)
   Genes: LIPA or CEL

109. MAR03650, EC 2.3.1.26
   (8Z,11Z)-eicosadienoyl-CoA + cholesterol => cholesterol-ester-8,11-eico + CoA  (endoplasmic reticulum)
   Genes: SOAT1 or SOAT2

110. MAR03709, EC 3.1.1.13
   cholesterol-ester-8,11-eico + H2O => 8,11-eicosadienoic acid + cholesterol + H+  (endoplasmic reticulum)
   Genes: LIPA or CEL

111. MAR03651, EC 2.3.1.26
   (5Z,8Z,11Z)-eicosatrienoyl-CoA + cholesterol => cholesterol-ester-5,8,11-eico + CoA  (endoplasmic reticulum)
   Genes: SOAT1 or SOAT2

112. MAR03710, EC 3.1.1.13
   cholesterol-ester-5,8,11-eico + H2O => cholesterol + H+ + mead acid  (endoplasmic reticulum)
   Genes: LIPA or CEL

113. MAR03652, EC 2.3.1.26
   cholesterol + heneicosanoyl-CoA => cholesterol-ester-heneico + CoA  (endoplasmic reticulum)
   Genes: SOAT1 or SOAT2

114. MAR03711, EC 3.1.1.13
   cholesterol-ester-heneico + H2O => cholesterol + H+ + henicosanoic acid  (endoplasmic reticulum)
   Genes: LIPA or CEL

115. MAR03653, EC 2.3.1.26
   cholesterol + docosanoyl-CoA => cholesterol-ester-docosa + CoA  (endoplasmic reticulum)
   Genes: SOAT1 or SOAT2

116. MAR03712, EC 3.1.1.13
   cholesterol-ester-docosa + H2O => behenic acid + cholesterol + H+  (endoplasmic reticulum)
   Genes: LIPA or CEL Closed in the default model.

117. MAR03654, EC 2.3.1.26
   (13Z)-docosenoyl-CoA + cholesterol => cholesterol-ester-13-docose + CoA  (endoplasmic reticulum)
   Genes: SOAT1 or SOAT2

118. MAR03713, EC 3.1.1.13
   cholesterol-ester-13-docose + H2O => cholesterol + cis-erucic acid + H+  (endoplasmic reticulum)
   Genes: LIPA or CEL

119. MAR03655, EC 2.3.1.26
   (11Z)-docosenoyl-CoA + cholesterol => cholesterol-ester-11-docose + CoA  (endoplasmic reticulum)
   Genes: SOAT1 or SOAT2

120. MAR03714, EC 3.1.1.13
   cholesterol-ester-11-docose + H2O => cholesterol + cis-cetoleic acid + H+  (endoplasmic reticulum)
   Genes: LIPA or CEL

121. MAR03656, EC 2.3.1.26
   cholesterol + tricosanoyl-CoA => cholesterol-ester-trico + CoA  (endoplasmic reticulum)
   Genes: SOAT1 or SOAT2

122. MAR03715, EC 3.1.1.13
   cholesterol-ester-trico + H2O => cholesterol + H+ + tricosanoic acid  (endoplasmic reticulum)
   Genes: LIPA or CEL

123. MAR03657, EC 2.3.1.26
   cholesterol + tetracosanoyl-CoA => cholesterol-ester-tetraco + CoA  (endoplasmic reticulum)
   Genes: SOAT1 or SOAT2

124. MAR03716, EC 3.1.1.13
   cholesterol-ester-tetraco + H2O => cholesterol + H+ + lignocerate  (endoplasmic reticulum)
   Genes: LIPA or CEL

125. MAR03658, EC 2.3.1.26
   (15Z)-tetracosenoyl-CoA + cholesterol => cholesterol-ester-15-tetra + CoA  (endoplasmic reticulum)
   Genes: SOAT1 or SOAT2

126. MAR03717, EC 3.1.1.13
   cholesterol-ester-15-tetra + H2O => cholesterol + H+ + nervonic acid  (endoplasmic reticulum)
   Genes: LIPA or CEL

127. MAR03659, EC 2.3.1.26
   cholesterol + hexacosanoyl-CoA => cholesterol-ester-hexacosa + CoA  (endoplasmic reticulum)
   Genes: SOAT1 or SOAT2

128. MAR03718, EC 3.1.1.13
   cholesterol-ester-hexacosa + H2O => cerotic acid + cholesterol + H+  (endoplasmic reticulum)
   Genes: LIPA or CEL

129. MAR03660, EC 2.3.1.26
   cholesterol + hexacosenoyl-CoA => cholesterol-ester-hexecose + CoA  (endoplasmic reticulum)
   Genes: SOAT1 or SOAT2

130. MAR03719, EC 3.1.1.13
   cholesterol-ester-hexecose + H2O => cholesterol + H+ + ximenic acid  (endoplasmic reticulum)
   Genes: LIPA or CEL

131. MAR03661, EC 2.3.1.26
   cholesterol + linolenoyl-CoA => cholesterol-ester-linolen + CoA  (endoplasmic reticulum)
   Genes: SOAT1 or SOAT2
   Evidence: PMID 2760547, 7822296, 9242919

132. MAR03720, EC 3.1.1.13
   cholesterol-ester-linolen + H2O => cholesterol + H+ + linolenate  (endoplasmic reticulum)
   Genes: LIPA or CEL
   Evidence: PMID 11230747, 8112342 Closed in the default model.

133. MAR03662, EC 2.3.1.26
   (6Z,9Z,12Z,15Z)-octadecatetraenoyl-CoA + cholesterol => cholesterol-ester-6,9,12,15-octa + CoA  (endoplasmic reticulum)
   Genes: SOAT1 or SOAT2

134. MAR03721, EC 3.1.1.13
   cholesterol-ester-6,9,12,15-octa + H2O => cholesterol + H+ + stearidonic acid  (endoplasmic reticulum)
   Genes: LIPA or CEL Closed in the default model.

135. MAR03663, EC 2.3.1.26
   (8Z,11Z,14Z,17Z)-eicosatetraenoyl-CoA + cholesterol => cholesterol-ester-8,11,14,17-eico + CoA  (endoplasmic reticulum)
   Genes: SOAT1 or SOAT2

136. MAR03722, EC 3.1.1.13
   cholesterol-ester-8,11,14,17-eico + H2O => cholesterol + H+ + omega-3-arachidonic acid  (endoplasmic reticulum)
   Genes: LIPA or CEL

137. MAR03664, EC 2.3.1.26
   (5Z,8Z,11Z,14Z,17Z)-eicosapentaenoyl-CoA + cholesterol => cholesterol-ester-5,8,11,14,17-eico + CoA  (endoplasmic reticulum)
   Genes: SOAT1 or SOAT2

138. MAR03723, EC 3.1.1.13
   cholesterol-ester-5,8,11,14,17-eico + H2O => cholesterol + EPA + H+  (endoplasmic reticulum)
   Genes: LIPA or CEL Closed in the default model.

139. MAR03665, EC 2.3.1.26
   (7Z,10Z,13Z,16Z,19Z)-docosapentaenoyl-CoA + cholesterol => cholesterol-ester-7,10,13,16,19-docosa + CoA  (endoplasmic reticulum)
   Genes: SOAT1 or SOAT2

140. MAR03724, EC 3.1.1.13
   cholesterol-ester-7,10,13,16,19-docosa + H2O => cholesterol + DPA + H+  (endoplasmic reticulum)
   Genes: LIPA or CEL

141. MAR03666, EC 2.3.1.26
   (9Z,12Z,15Z,18Z,21Z)-tetracosapentaenoyl-CoA + cholesterol => cholesterol-ester-9,12,15,18,21-tetra + CoA  (endoplasmic reticulum)
   Genes: SOAT1 or SOAT2

142. MAR03725, EC 3.1.1.13
   cholesterol-ester-9,12,15,18,21-tetra + H2O => (9Z,12Z,15Z,18Z,21Z)-TPA + cholesterol + H+  (endoplasmic reticulum)
   Genes: LIPA or CEL

143. MAR03667, EC 2.3.1.26
   (6Z,9Z,12Z,15Z,18Z,21Z)-tetracosahexaenoyl-CoA + cholesterol => cholesterol-ester-6,9,12,15,18,21-tetra + CoA  (endoplasmic reticulum)
   Genes: SOAT1 or SOAT2

144. MAR03726, EC 3.1.1.13
   cholesterol-ester-6,9,12,15,18,21-tetra + H2O => (6Z,9Z,12Z,15Z,18Z,21Z)-THA + cholesterol + H+  (endoplasmic reticulum)
   Genes: LIPA or CEL

145. MAR03668, EC 2.3.1.26
   (4Z,7Z,10Z,13Z,16Z,19Z)-docosahexaenoyl-CoA + cholesterol => cholesterol-ester-4,7,10,13,16,19-doco + CoA  (endoplasmic reticulum)
   Genes: SOAT1 or SOAT2

146. MAR03727, EC 3.1.1.13
   cholesterol-ester-4,7,10,13,16,19-doco + H2O => cholesterol + DHA + H+  (endoplasmic reticulum)
   Genes: LIPA or CEL

147. MAR03669, EC 2.3.1.26
   (11Z,14Z,17Z)-eicosatrienoyl-CoA + cholesterol => cholesterol-ester-11,14,17-eico + CoA  (endoplasmic reticulum)
   Genes: SOAT1 or SOAT2

148. MAR03728, EC 3.1.1.13
   cholesterol-ester-11,14,17-eico + H2O => (11Z,14Z,17Z)-eicosatrienoic acid + cholesterol + H+  (endoplasmic reticulum)
   Genes: LIPA or CEL

149. MAR03670, EC 2.3.1.26
   13,16,19-docosatrienoyl-CoA + cholesterol => cholesterol-ester-13,16,19-doco + CoA  (endoplasmic reticulum)
   Genes: SOAT1 or SOAT2

150. MAR03729, EC 3.1.1.13
   cholesterol-ester-13,16,19-doco + H2O => 13,16,19-docosatrienoic acid + cholesterol + H+  (endoplasmic reticulum)
   Genes: LIPA or CEL

151. MAR03671, EC 2.3.1.26
   10,13,16,19-docosatetraenoyl-CoA + cholesterol => cholesterol-ester-10,13,16,19-docosa + CoA  (endoplasmic reticulum)
   Genes: SOAT1 or SOAT2

152. MAR03672, EC 2.3.1.26
   12,15,18,21-tetracosatetraenoyl-CoA + cholesterol => cholesterol-ester-12,15,18,21-tetracosa + CoA  (endoplasmic reticulum)
   Genes: SOAT1 or SOAT2

153. MAR03673, EC 2.3.1.26
   cholesterol + linoleoyl-CoA => cholesterol-ester-lin + CoA  (endoplasmic reticulum)
   Genes: SOAT1 or SOAT2
   Evidence: PMID 2760547, 7822296, 9242919

154. MAR03732, EC 3.1.1.13
   cholesterol-ester-lin + H2O => cholesterol + H+ + linoleate  (endoplasmic reticulum)
   Genes: LIPA or CEL
   Evidence: PMID 11230747, 8112342 Closed in the default model.

155. MAR03674, EC 2.3.1.26
   cholesterol + gamma-linolenoyl-CoA => cholesterol-ester-gamma-lin + CoA  (endoplasmic reticulum)
   Genes: SOAT1 or SOAT2
   Evidence: PMID 2760547, 7822296, 9242919

156. MAR03733, EC 3.1.1.13
   cholesterol-ester-gamma-lin + H2O => cholesterol + gamma-linolenate + H+  (endoplasmic reticulum)
   Genes: LIPA or CEL
   Evidence: PMID 11230747, 8112342 Closed in the default model.

157. MAR03675, EC 2.3.1.26
   cholesterol + dihomo-gamma-linolenoyl-CoA => cholesterol-ester-dihomo-gamma + CoA  (endoplasmic reticulum)
   Genes: SOAT1 or SOAT2

158. MAR03734, EC 3.1.1.13
   cholesterol-ester-dihomo-gamma + H2O => cholesterol + dihomo-gamma-linolenate + H+  (endoplasmic reticulum)
   Genes: LIPA or CEL Closed in the default model.

159. MAR03676, EC 2.3.1.26
   arachidonyl-CoA + cholesterol => cholesterol-ester-arach + CoA  (endoplasmic reticulum)
   Genes: SOAT1 or SOAT2
   Evidence: PMID 2760547, 7822296, 9242919

160. MAR03735, EC 3.1.1.13
   cholesterol-ester-arach + H2O => arachidonate + cholesterol + H+  (endoplasmic reticulum)
   Genes: LIPA or CEL
   Evidence: PMID 11230747, 8112342 Closed in the default model.

161. MAR03677, EC 2.3.1.26
   (7Z,10Z,13Z,16Z)-docosatetraenoyl-CoA + cholesterol => cholesterol-ester-7,10,13,16-docosa + CoA  (endoplasmic reticulum)
   Genes: SOAT1 or SOAT2

162. MAR03736, EC 3.1.1.13
   cholesterol-ester-7,10,13,16-docosa + H2O => adrenic acid + cholesterol + H+  (endoplasmic reticulum)
   Genes: LIPA or CEL

163. MAR03678, EC 2.3.1.26
   (9Z,12Z,15Z,18Z)-tetracosatetraenoyl-CoA + cholesterol => cholesterol-ester-9,12,15,18-tetraco + CoA  (endoplasmic reticulum)
   Genes: SOAT1 or SOAT2

164. MAR03737, EC 3.1.1.13
   cholesterol-ester-9,12,15,18-tetraco + H2O => (9Z,12Z,15Z,18Z)-TTA + cholesterol + H+  (endoplasmic reticulum)
   Genes: LIPA or CEL

165. MAR03679, EC 2.3.1.26
   (6Z,9Z,12Z,15Z,18Z)-tetracosapentaenoyl-CoA + cholesterol => cholesterol-ester-6,9,12,15,18-tetraco + CoA  (endoplasmic reticulum)
   Genes: SOAT1 or SOAT2

166. MAR03738, EC 3.1.1.13
   cholesterol-ester-6,9,12,15,18-tetraco + H2O => (6Z,9Z,12Z,15Z,18Z)-TPA + cholesterol + H+  (endoplasmic reticulum)
   Genes: LIPA or CEL

167. MAR03680, EC 2.3.1.26
   (4Z,7Z,10Z,13Z,16Z)-docosapentaenoyl-CoA + cholesterol => cholesterol-ester-4,7,10,13,16-docosa + CoA  (endoplasmic reticulum)
   Genes: SOAT1 or SOAT2

168. MAR03739, EC 3.1.1.13
   cholesterol-ester-4,7,10,13,16-docosa + H2O => (4Z,7Z,10Z,13Z,16Z)-DPA + cholesterol + H+  (endoplasmic reticulum)
   Genes: LIPA or CEL

169. MAR03681, EC 2.3.1.26
   (11Z,14Z)-eicosadienoyl-CoA + cholesterol => cholesterol-ester-11,14-eicosa + CoA  (endoplasmic reticulum)
   Genes: SOAT1 or SOAT2

170. MAR03740, EC 3.1.1.13
   cholesterol-ester-11,14-eicosa + H2O => (11Z,14Z)-eicosadienoic acid + cholesterol + H+  (endoplasmic reticulum)
   Genes: LIPA or CEL

171. MAR03682, EC 2.3.1.26
   (13Z,16Z)-docosadienoyl-CoA + cholesterol => cholesterol-ester-13,16-docosa + CoA  (endoplasmic reticulum)
   Genes: SOAT1 or SOAT2

172. MAR03741, EC 3.1.1.13
   cholesterol-ester-13,16-docosa + H2O => (13Z,16Z)-docosadienoic acid + cholesterol + H+  (endoplasmic reticulum)
   Genes: LIPA or CEL

173. MAR03683, EC 2.3.1.26
   10,13,16-docosatrienoyl-CoA + cholesterol => cholesterol-ester-10,13,16-docosa + CoA  (endoplasmic reticulum)
   Genes: SOAT1 or SOAT2

Genes: LIPA, CEL, SOAT1, SOAT2